A KEGG organism pathway
Organism: Sphingobacterium sp. CZ-2 (Prokaryotes > Bacteria > Bacteroidota > Sphingobacterium) (part 4 of 6)
Derived from the reference map by orthology, which does not show that the pathway is active here.

Reaction sequence 57:
5. 2-Dehydro-3-deoxy-6-phospho-D-gluconate <=> Pyruvate + D-Glyceraldehyde 3-phosphate. Reaction R05605 (E3D81_09340), as in step 5 of reaction sequence 55.

Reaction sequence 58 (genes listed for only part of it):
1. UDP <=> dUDP. Reaction R02018 (nrdE, nrdF), as in step 7 of reaction sequence 10.
2. dUDP <=> dUTP. Reaction R02331 (E3D81_15565), as in step 8 of reaction sequence 10.
3. dUTP <=> dUMP. Reaction R02100. No gene is listed for this step.
4. dUMP <=> dTMP. dUMP + 5,10-Methylenetetrahydrofolate <=> Dihydrofolate + dTMP (R02101, EC 2.1.1.45). Catalysed by thymidylate synthase: E3D81_11475.
5. dTMP <=> dTDP. Reaction R02094. No gene is listed for this step.
6. dTDP <=> dTTP. ATP + dTDP <=> ADP + dTTP (R02093, EC 2.7.4.6). Catalysed by nucleoside-diphosphate kinase: E3D81_15565.

Reaction sequence 59 (genes listed for only part of it):
1. D-Fructose 6-phosphate <=> D-Glucosamine 6-phosphate. L-Glutamine + D-Fructose 6-phosphate <=> L-Glutamate + D-Glucosamine 6-phosphate (R00768, EC 2.6.1.16). Catalysed by glutamine---fructose-6-phosphate transaminase (isomerizing): glmS (E3D81_11590).
2. D-Glucosamine 6-phosphate <=> alpha-D-Glucosamine 1-phosphate. Reaction R02060. No gene is listed for this step.
3. alpha-D-Glucosamine 1-phosphate <=> N-Acetyl-alpha-D-glucosamine 1-phosphate. Reaction R05332. No gene is listed for this step.
4. N-Acetyl-alpha-D-glucosamine 1-phosphate <=> UDP-N-acetyl-alpha-D-glucosamine. Reaction R00416. No gene is listed for this step.
5. UDP-N-acetyl-alpha-D-glucosamine <=> UDP-N-acetyl-3-(1-carboxyvinyl)-D-glucosamine. Phosphoenolpyruvate + UDP-N-acetyl-alpha-D-glucosamine <=> UDP-N-acetyl-3-(1-carboxyvinyl)-D-glucosamine + Orthophosphate (R00660, EC 2.5.1.7). Catalysed by UDP-N-acetylglucosamine 1-carboxyvinyltransferase: murA (E3D81_07275).
6. UDP-N-acetyl-3-(1-carboxyvinyl)-D-glucosamine <=> UDP-N-acetylmuramate. UDP-N-acetylmuramate + NAD+ <=> UDP-N-acetyl-3-(1-carboxyvinyl)-D-glucosamine + NADH + H+ (R03191, EC 1.3.1.98). Catalysed by UDP-N-acetylmuramate dehydrogenase: murB (E3D81_07450). Alternatively: UDP-N-acetylmuramate + NADP+ <=> UDP-N-acetyl-3-(1-carboxyvinyl)-D-glucosamine + NADPH + H+ (R03192, EC 1.3.1.98). Catalysed by UDP-N-acetylmuramate dehydrogenase: murB.

Reaction sequence 60:
1. Chorismate <=> Prephenate (R01715, EC 5.4.99.5). Catalysed by chorismate mutase: E3D81_07230.
2. Prephenate <=> Phenylpyruvate. Prephenate <=> Phenylpyruvate + H2O + CO2 (R01373, EC 4.2.1.51). Catalysed by prephenate dehydratase: E3D81_07225.
3. Phenylpyruvate <=> L-Phenylalanine. L-Phenylalanine + 2-Oxoglutarate <=> Phenylpyruvate + L-Glutamate (R00694, EC 2.6.1.1, 2.6.1.9). Catalysed by aspartate aminotransferase: E3D81_03565, E3D81_04245; histidinol-phosphate aminotransferase: hisC.

Reaction sequence 61:
1. Chorismate <=> Prephenate. Reaction R01715 (E3D81_07230), as in step 1 of reaction sequence 60.
2. Prephenate <=> 3-(4-Hydroxyphenyl)pyruvate. Prephenate + NAD+ <=> 3-(4-Hydroxyphenyl)pyruvate + CO2 + NADH + H+ (R01728, EC 1.3.1.12). Catalysed by prephenate dehydrogenase: E3D81_13150.
3. 3-(4-Hydroxyphenyl)pyruvate <=> L-Tyrosine. L-Tyrosine + 2-Oxoglutarate <=> 3-(4-Hydroxyphenyl)pyruvate + L-Glutamate (R00734, EC 2.6.1.1, 2.6.1.9). Catalysed by aspartate aminotransferase: E3D81_03565, E3D81_04245; histidinol-phosphate aminotransferase: hisC.

Reaction sequence 62 (genes listed for only part of it):
1. L-Arginine <=> Agmatine. L-Arginine <=> Agmatine + CO2 (R00566, EC 4.1.1.19). Catalysed by arginine decarboxylase: E3D81_06345.
2. Agmatine <=> Putrescine. Reaction R01157. No gene is listed for this step.
3. New starting compound: S-Adenosyl-L-methionine <=> S-Adenosylmethioninamine. S-Adenosyl-L-methionine + H+ <=> S-Adenosylmethioninamine + CO2 (R00178, EC 4.1.1.50). Catalysed by S-adenosylmethionine decarboxylase: E3D81_13930.
4. S-Adenosylmethioninamine + Putrescine <=> Spermidine. S-Adenosylmethioninamine + Putrescine <=> 5'-Methylthioadenosine + Spermidine (R01920, EC 2.5.1.16). Catalysed by spermidine synthase: E3D81_13915.

Reaction sequence 63 (genes listed for only part of it):
1. Tetrahydrofolate <=> 5,10-Methylenetetrahydrofolate. 5,10-Methylenetetrahydrofolate + Glycine + H2O <=> Tetrahydrofolate + L-Serine (R00945, EC 2.1.2.1). Catalysed by glycine hydroxymethyltransferase: E3D81_08980.
2. 5,10-Methylenetetrahydrofolate <=> 5,10-Methenyltetrahydrofolate. 5,10-Methylenetetrahydrofolate + NADP+ <=> 5,10-Methenyltetrahydrofolate + NADPH (R01220, EC 1.5.1.5). Catalysed by methylenetetrahydrofolate dehydrogenase (NADP+) / methenyltetrahydrofolate cyclohydrolase: E3D81_04675.
3. 5,10-Methenyltetrahydrofolate <=> 10-Formyltetrahydrofolate. 5,10-Methenyltetrahydrofolate + H2O <=> 10-Formyltetrahydrofolate + H+ (R01655, EC 3.5.4.9). Catalysed by methylenetetrahydrofolate dehydrogenase (NADP+) / methenyltetrahydrofolate cyclohydrolase: E3D81_04675.
4. 10-Formyltetrahydrofolate <=> Tetrahydrofolate. Reaction R00943. No gene is listed for this step.

Reaction sequence 64:
1. Phosphoenolpyruvate <=> Oxaloacetate. Orthophosphate + Oxaloacetate <=> H2O + Phosphoenolpyruvate + CO2 (R00345, EC 4.1.1.31). Catalysed by phosphoenolpyruvate carboxylase: E3D81_07430.
2. Oxaloacetate <=> L-Aspartate. L-Aspartate + 2-Oxoglutarate <=> Oxaloacetate + L-Glutamate (R00355, EC 2.6.1.1). Catalysed by aspartate aminotransferase: E3D81_03565, E3D81_04245.
3. L-Aspartate <=> Oxaloacetate. Reaction R00355 (E3D81_03565, E3D81_04245), as in step 2 of reaction sequence 64.
4. Oxaloacetate <=> Phosphoenolpyruvate. Reaction R00341 (pckA), as in step 1 of reaction sequence 11.

Reaction sequence 65 (genes listed for only part of it):
1. Sulfate <=> Adenylyl sulfate. ATP + Sulfate <=> Diphosphate + Adenylyl sulfate (R00529, EC 2.7.7.4). Catalysed by sulfate adenylyltransferase subunit 1: E3D81_03690; sulfate adenylyltransferase subunit 2: cysD (E3D81_03685).
2. Adenylyl sulfate <=> 3'-Phosphoadenylyl sulfate. Reaction R00509. No gene is listed for this step.
3. 3'-Phosphoadenylyl sulfate <=> Sulfite. Thioredoxin + 3'-Phosphoadenylyl sulfate <=> Thioredoxin disulfide + Sulfite + Adenosine 3',5'-bisphosphate (R02021, EC 1.8.4.8). Catalysed by phosphoadenosine phosphosulfate reductase: E3D81_03680.
4. Sulfite <=> Hydrogen sulfide. Hydrogen sulfide + 6 Oxidized ferredoxin + 3 H2O <=> Sulfite + 6 Reduced ferredoxin + 6 H+ (R00859, EC 1.8.7.1). Catalysed by sulfite reductase (ferredoxin): E3D81_03665.

Reaction sequence 66 (genes listed for only part of it):
1. Pyruvate <=> (R)-2-Methylmalate. Reaction R07399. No gene is listed for this step.
2. (R)-2-Methylmalate <=> 2-Methylmaleate. (R)-2-Methylmalate <=> 2-Methylmaleate + H2O (R03896, EC 4.2.1.35). Catalysed by 3-isopropylmalate/(R)-2-methylmalate dehydratase large subunit: leuC; 3-isopropylmalate/(R)-2-methylmalate dehydratase small subunit: leuD.
3. 2-Methylmaleate <=> D-erythro-3-Methylmalate. 2-Methylmaleate + H2O <=> D-erythro-3-Methylmalate (R03898, EC 4.2.1.35). Catalysed by 3-isopropylmalate/(R)-2-methylmalate dehydratase large subunit: leuC; 3-isopropylmalate/(R)-2-methylmalate dehydratase small subunit: leuD.
4. D-erythro-3-Methylmalate <=> 2-Oxobutanoate. 2-Oxobutanoate + CO2 + NADH + H+ <=> D-erythro-3-Methylmalate + NAD+ (R00994, EC 1.1.1.85). Catalysed by 3-isopropylmalate dehydrogenase: leuB.

Reaction sequence 67 (genes listed for only part of it):
1. 5-(2-Hydroxyethyl)-4-methylthiazole <=> 4-Methyl-5-(2-phosphooxyethyl)thiazole. Reaction R04448. No gene is listed for this step.
2. New starting compound: 4-Amino-5-hydroxymethyl-2-methylpyrimidine <=> 4-Amino-2-methyl-5-(phosphooxymethyl)pyrimidine. ATP + 4-Amino-5-hydroxymethyl-2-methylpyrimidine <=> ADP + 4-Amino-2-methyl-5-(phosphooxymethyl)pyrimidine (R03471, EC 2.7.1.49). Catalysed by hydroxymethylpyrimidine/phosphomethylpyrimidine kinase: thiD.
3. 4-Amino-2-methyl-5-(phosphooxymethyl)pyrimidine <=> 4-Amino-5-hydroxymethyl-2-methylpyrimidine diphosphate. Reaction R04509 (thiD), as in step 7 of reaction sequence 50.
4. 4-Amino-5-hydroxymethyl-2-methylpyrimidine diphosphate + 4-Methyl-5-(2-phosphooxyethyl)thiazole <=> Thiamin monophosphate. 4-Amino-5-hydroxymethyl-2-methylpyrimidine diphosphate + 4-Methyl-5-(2-phosphooxyethyl)thiazole <=> Diphosphate + Thiamin monophosphate (R03223, EC 2.5.1.3). Catalysed by thiamine-phosphate pyrophosphorylase: E3D81_05970, E3D81_05975.

Reaction sequence 68 (genes listed for only part of it):
1. 3-Phospho-D-glycerate <=> 3-Phosphonooxypyruvate. 3-Phospho-D-glycerate + NAD+ <=> 3-Phosphonooxypyruvate + NADH + H+ (R01513, EC 1.1.1.95). Catalysed by D-3-phosphoglycerate dehydrogenase / 2-oxoglutarate reductase: E3D81_03455, E3D81_08560, E3D81_10975, E3D81_14990.
2. 3-Phosphonooxypyruvate <=> O-Phospho-L-serine. O-Phospho-L-serine + 2-Oxoglutarate <=> 3-Phosphonooxypyruvate + L-Glutamate (R04173, EC 2.6.1.52). Catalysed by phosphoserine aminotransferase: serC (E3D81_03450).
3. O-Phospho-L-serine <=> L-Serine. Reaction R00582. No gene is listed for this step.

Reaction sequence 69 (genes listed for only part of it):
1. GMP <=> Guanosine. GMP + H2O <=> Guanosine + Orthophosphate (R01227, EC 3.1.3.5). Catalysed by 5'-nucleotidase: E3D81_13340; 5'/3'-nucleotidase: surE (E3D81_17090).
2. Guanosine <=> Guanine. Guanosine + Orthophosphate <=> Guanine + alpha-D-Ribose 1-phosphate (R02147, EC 2.4.2.1). Catalysed by purine-nucleoside phosphorylase: E3D81_01360.
3. Guanine <=> Xanthine. Reaction R01676. No gene is listed for this step.
4. Xanthine <=> Urate. Reaction R02103 or R02107. No gene is listed for this step.

Reaction sequence 70 (genes listed for only part of it):
1. UDP-N-acetyl-alpha-D-glucosamine <=> UDP-N-acetyl-2-amino-2-deoxy-D-glucuronate. UDP-N-acetyl-alpha-D-glucosamine + 2 NAD+ + H2O <=> UDP-N-acetyl-2-amino-2-deoxy-D-glucuronate + 2 NADH + 2 H+ (R00421, EC 1.1.1.136). Catalysed by UDP-N-acetyl-D-glucosamine/UDP-N-acetyl-D-galactosamine dehydrogenase: E3D81_16045.
2. UDP-N-acetyl-2-amino-2-deoxy-D-glucuronate <=> UDP-N-acetyl-D-galactosaminuronic acid. Reaction R08706. No gene is listed for this step.
3. From the substrate of step 1: UDP-N-acetyl-alpha-D-glucosamine <=> UDP-N-acetyl-D-galactosamine. Reaction R00418. No gene is listed for this step.
4. UDP-N-acetyl-D-galactosamine <=> UDP-N-acetyl-D-galactosaminuronic acid. UDP-N-acetyl-D-galactosamine + 2 NAD+ + H2O <=> UDP-N-acetyl-D-galactosaminuronic acid + 2 NADH + 2 H+ (R06894, EC 1.1.1.-). Catalysed by UDP-N-acetyl-D-glucosamine/UDP-N-acetyl-D-galactosamine dehydrogenase: E3D81_16045.

Reaction sequence 71 (genes listed for only part of it):
1. Lycopene <=> gamma-Carotene. Reaction R05341. No gene is listed for this step.
2. gamma-Carotene <=> beta-Carotene. Reaction R03824. No gene is listed for this step.
3. beta-Carotene => beta-Cryptoxanthin. beta-Carotene + 2 Reduced ferredoxin + H+ + Oxygen <=> beta-Cryptoxanthin + 2 Oxidized ferredoxin + H2O (R07558, EC 1.14.15.24). Catalysed by beta-carotene 3-hydroxylase: E3D81_14240.
4. beta-Cryptoxanthin => Zeaxanthin. beta-Cryptoxanthin + 2 Reduced ferredoxin + H+ + Oxygen <=> Zeaxanthin + 2 Oxidized ferredoxin + H2O (R07559, EC 1.14.15.24). Catalysed by beta-carotene 3-hydroxylase: E3D81_14240.

Further reactions:
3-Oxopropanoate <=> 3-Hydroxypropanoate. 3-Hydroxypropanoate + NADP+ <=> 3-Oxopropanoate + NADPH + H+ (R09289, EC 1.1.1.-). Catalysed by 3-hydroxy acid dehydrogenase / malonic semialdehyde reductase: E3D81_07325.
3-Hydroxypropionyl-CoA <=> Propenoyl-CoA. 3-Hydroxypropionyl-CoA <=> Propenoyl-CoA + H2O (R03045, EC 4.2.1.17). Catalysed by 3-hydroxyacyl-CoA dehydrogenase / enoyl-CoA hydratase / 3-hydroxybutyryl-CoA epimerase: E3D81_13870.
3-Oxo-OPC8-CoA <=> OPC6-CoA. OPC6-CoA + Acetyl-CoA <=> CoA + 3-Oxo-OPC8-CoA (R07891, EC 2.3.1.16). Catalysed by acetyl-CoA acyltransferase: E3D81_14695.
3-Oxo-OPC6-CoA <=> OPC4-CoA. OPC4-CoA + Acetyl-CoA <=> CoA + 3-Oxo-OPC6-CoA (R07895, EC 2.3.1.16). Catalysed by acetyl-CoA acyltransferase: E3D81_14695.
3-Oxo-OPC4-CoA <=> (+)-7-Isojasmonic acid CoA. (+)-7-Isojasmonic acid CoA + Acetyl-CoA <=> CoA + 3-Oxo-OPC4-CoA (R07899, EC 2.3.1.16). Catalysed by acetyl-CoA acyltransferase: E3D81_14695.
2-Oxoglutarate <=> L-Glutamate. L-Glutamate + NADP+ + H2O <=> 2-Oxoglutarate + Ammonia + NADPH + H+ (R00248, EC 1.4.1.13, 1.4.1.3, 1.4.1.4). Catalysed by glutamate dehydrogenase (NAD(P)+): E3D81_17040; glutamate dehydrogenase (NADP+): E3D81_03780; glutamate synthase (NADPH) large chain: gltB (E3D81_03055); glutamate synthase (NADPH) small chain: E3D81_03060.
D-Erythrose 4-phosphate + Glycerone phosphate <=> Sedoheptulose 1,7-bisphosphate. Sedoheptulose 1,7-bisphosphate <=> Glycerone phosphate + D-Erythrose 4-phosphate (R01829, EC 4.1.2.13). Catalysed by fructose-bisphosphate aldolase, class II: fbaA.
trans-Anhydromevalonate 5-phosphate <=> Isopentenyl phosphate. trans-Anhydromevalonate 5-phosphate <=> Isopentenyl phosphate + CO2 (R12895, EC 4.1.1.126). Catalysed by flavin prenyltransferase: E3D81_12835.
5-Oxopentanoate <=> Glutarate. 5-Oxopentanoate + NAD+ + H2O <=> Glutarate + NADH + H+ (R02401, EC 1.2.1.20). Catalysed by succinate-semialdehyde dehydrogenase / glutarate-semialdehyde dehydrogenase: E3D81_09775.
Glutaryl-CoA <=> Crotonoyl-CoA. Glutaryl-CoA + Electron-transferring flavoprotein <=> Crotonoyl-CoA + Reduced electron-transferring flavoprotein + CO2 (R02488, EC 1.3.8.6). Catalysed by glutaryl-CoA dehydrogenase: E3D81_09995, E3D81_14510.
1,4-Dihydroxy-2-naphthoyl-CoA <=> 1,4-Dihydroxy-2-naphthoate. 1,4-Dihydroxy-2-naphthoyl-CoA + H2O <=> 1,4-Dihydroxy-2-naphthoate + CoA (R07262, EC 3.1.2.28). Catalysed by 1,4-dihydroxy-2-naphthoyl-CoA hydrolase: E3D81_01450.
L-2-Aminoadipate 6-semialdehyde <=> L-2-Aminoadipate (R13037). Catalysed by L-aminoadipate-semialdehyde dehydrogenase: E3D81_14515.
Malonyl-[acp] methyl ester <=> 3-Ketoglutaryl-[acp] methyl ester. Malonyl-[acp] methyl ester + Malonyl-[acyl-carrier protein] <=> 3-Ketoglutaryl-[acp] methyl ester + CO2 + Acyl-carrier protein (R10115, EC 2.3.1.179). Catalysed by 3-oxoacyl-[acyl-carrier-protein] synthase II: fabF.
3-Ketoglutaryl-[acp] methyl ester <=> 3-Hydroxyglutaryl-[acp] methyl ester. 3-Ketoglutaryl-[acp] methyl ester + NADPH + H+ <=> 3-Hydroxyglutaryl-[acp] methyl ester + NADP+ (R10116, EC 1.1.1.100). Catalysed by 3-oxoacyl-[acyl-carrier protein] reductase: E3D81_04715, fabG.
Glutaryl-[acp] methyl ester <=> 3-Ketopimeloyl-[acp] methyl ester. Glutaryl-[acp] methyl ester + Malonyl-[acyl-carrier protein] <=> 3-Ketopimeloyl-[acp] methyl ester + CO2 + Acyl-carrier protein (R10119, EC 2.3.1.179). Catalysed by 3-oxoacyl-[acyl-carrier-protein] synthase II: fabF.
3-Ketopimeloyl-[acp] methyl ester <=> 3-Hydroxypimeloyl-[acp] methyl ester. 3-Ketopimeloyl-[acp] methyl ester + NADPH + H+ <=> 3-Hydroxypimeloyl-[acp] methyl ester + NADP+ (R10120, EC 1.1.1.100). Catalysed by 3-oxoacyl-[acyl-carrier protein] reductase: E3D81_04715, fabG.
Uridine <=> alpha-D-Ribose 1-phosphate. Uridine + Orthophosphate <=> Uracil + alpha-D-Ribose 1-phosphate (R01876, EC 2.4.2.3). Catalysed by uridine phosphorylase: E3D81_07210.
Demethylmenaquinol <=> Menaquinol. Demethylmenaquinol + S-Adenosyl-L-methionine <=> Menaquinol + S-Adenosyl-L-homocysteine (R09736, EC 2.1.1.163). Catalysed by demethylmenaquinone methyltransferase / 2-methoxy-6-polyprenyl-1,4-benzoquinol methylase: ubiE (E3D81_07320).
4-Hydroxybenzoate + all-trans-Polyprenyl diphosphate <=> 4-Hydroxy-3-polyprenylbenzoate. all-trans-Polyprenyl diphosphate + 4-Hydroxybenzoate <=> 4-Hydroxy-3-polyprenylbenzoate + Diphosphate (R05000, EC 2.5.1.39). Catalysed by 4-hydroxybenzoate polyprenyltransferase: E3D81_03540.
4-Hydroxy-3-polyprenylbenzoate <=> 2-Polyprenylphenol. 2-Polyprenylphenol + CO2 <=> 4-Hydroxy-3-polyprenylbenzoate (R04985, EC 4.1.1.98). Catalysed by 4-hydroxy-3-polyprenylbenzoate decarboxylase: E3D81_06990; flavin prenyltransferase: E3D81_12835.
2-Methoxy-6-all-trans-polyprenyl-1,4-benzoquinol <=> 5-Methoxy-2-methyl-3-(all-trans-polyprenyl)benzene-1,4-diol. S-Adenosyl-L-methionine + 2-Methoxy-6-all-trans-polyprenyl-1,4-benzoquinol <=> S-Adenosyl-L-homocysteine + 5-Methoxy-2-methyl-3-(all-trans-polyprenyl)benzene-1,4-diol (R09737, EC 2.1.1.201). Catalysed by demethylmenaquinone methyltransferase / 2-methoxy-6-polyprenyl-1,4-benzoquinol methylase: ubiE.
UDP-glucose <=> UDP-glucuronate. UDP-glucose + H2O + 2 NAD+ <=> UDP-glucuronate + 2 NADH + 2 H+ (R00286, EC 1.1.1.22). Catalysed by UDPglucose 6-dehydrogenase: E3D81_16055.
(GlcA)2 (GlcN)1 (GlcNAc)1 (LIdoA)1 (S)4 <=> (GlcA)2 (GlcN)1 (GlcNAc)1 (LIdoA)1 (S)3. G13034 + H2O <=> G13035 + Sulfate (R07812, EC 3.1.6.13). Catalysed by iduronate 2-sulfatase: E3D81_15590.
Phenylacetyl-CoA <=> 2-(1,2-Epoxy-1,2-dihydrophenyl)acetyl-CoA. Phenylacetyl-CoA + Oxygen + NADPH + H+ <=> 2-(1,2-Epoxy-1,2-dihydrophenyl)acetyl-CoA + H2O + NADP+ (R09838, EC 1.14.13.149). Catalysed by ring-1,2-phenylacetyl-CoA epoxidase subunit PaaE: E3D81_12400.
5-Carboxy-2-pentenoyl-CoA <=> (3S)-3-Hydroxyadipyl-CoA. 5-Carboxy-2-pentenoyl-CoA + H2O <=> (3S)-3-Hydroxyadipyl-CoA (R06942, EC 4.2.1.17). Catalysed by 3-hydroxyacyl-CoA dehydrogenase / enoyl-CoA hydratase / 3-hydroxybutyryl-CoA epimerase: E3D81_13870.
(3S)-3-Hydroxyadipyl-CoA <=> 3-Oxoadipyl-CoA. (3S)-3-Hydroxyadipyl-CoA + NAD+ <=> 3-Oxoadipyl-CoA + NADH + H+ (R06941, EC 1.1.1.35). Catalysed by 3-hydroxyacyl-CoA dehydrogenase / enoyl-CoA hydratase / 3-hydroxybutyryl-CoA epimerase: E3D81_13870.
3-Oxoadipyl-CoA <=> Succinyl-CoA. Succinyl-CoA + Acetyl-CoA <=> CoA + 3-Oxoadipyl-CoA (R00829, EC 2.3.1.16). Catalysed by acetyl-CoA acyltransferase: E3D81_14695.
3,4-Dihydroxy-L-phenylalanine <=> 4,5-seco-Dopa. 3,4-Dihydroxy-L-phenylalanine + Oxygen <=> 4,5-seco-Dopa (R08836, EC 1.13.11.-). Catalysed by 4,5-DOPA dioxygenase extradiol: ygiD (E3D81_12425).
Coproporphyrin III <=> Fe-coproporphyrin III. Fe-coproporphyrin III + 2 H+ <=> Coproporphyrin III + Fe2+ (R11329, EC 4.99.1.9). Catalysed by protoporphyrin/coproporphyrin ferrochelatase: E3D81_15555.
L-Leucine <=> 4-Methyl-2-oxopentanoate. L-Leucine + 2-Oxoglutarate <=> 4-Methyl-2-oxopentanoate + L-Glutamate (R01090, EC 2.6.1.42). Catalysed by branched-chain amino acid aminotransferase: E3D81_02165, E3D81_03120, E3D81_08600.
3-Methylcrotonyl-CoA <=> 3-Methylglutaconyl-CoA. ATP + 3-Methylcrotonyl-CoA + HCO3- <=> ADP + Orthophosphate + 3-Methylglutaconyl-CoA (R04138, EC 6.4.1.4). Catalysed by 3-methylcrotonyl-CoA carboxylase beta subunit: E3D81_00035.
(S)-3-Hydroxy-3-methylglutaryl-CoA <=> Acetoacetate. (S)-3-Hydroxy-3-methylglutaryl-CoA <=> Acetyl-CoA + Acetoacetate (R01360, EC 4.1.3.4). Catalysed by hydroxymethylglutaryl-CoA lyase: E3D81_00025.
Anthraniloyl-CoA <=> 2-Methylquinolin-4-ol. Anthraniloyl-CoA + 2 Malonyl-CoA <=> 2-Methylquinolin-4-ol + 3 CO2 + 3 CoA (R12049, EC 2.3.1.-). Catalysed by acyl carrier protein: E3D81_02800.
Indoleglycerol phosphate <=> Indole. Indoleglycerol phosphate <=> Indole + D-Glyceraldehyde 3-phosphate (R02340, EC 4.2.1.20). Catalysed by tryptophan synthase alpha chain: E3D81_08855; tryptophan synthase beta chain: trpB.
Nitrous oxide <=> Nitrogen. Nitrogen + 2 Ferricytochrome c + H2O <=> Nitrous oxide + 2 Ferrocytochrome c + 2 H+ (R02804, EC 1.7.2.4). Catalysed by nitrous-oxide reductase: nosZ (E3D81_16705).
Acetate <=> Acetyl-CoA. ATP + Acetate + CoA <=> AMP + Diphosphate + Acetyl-CoA (R00235, EC 6.2.1.1). Catalysed by acetyl-CoA synthetase: acs (E3D81_08550).
L-Gulonate <=> L-Gulono-1,4-lactone. L-Gulono-1,4-lactone + H2O <=> L-Gulonate (R02933, EC 3.1.1.17). Catalysed by gluconolactonase: E3D81_14395.
5,10-Methylenetetrahydrofolate <=> 5-Methyltetrahydrofolate. 5-Methyltetrahydrofolate + NAD+ <=> 5,10-Methylenetetrahydrofolate + NADH + H+ (R07168, EC 1.5.1.54). Catalysed by methylenetetrahydrofolate reductase (NADH): metF (E3D81_14800).
2-Oxo-3-hydroxy-4-phosphobutanoate <=> O-Phospho-4-hydroxy-L-threonine. O-Phospho-4-hydroxy-L-threonine + 2-Oxoglutarate <=> 2-Oxo-3-hydroxy-4-phosphobutanoate + L-Glutamate (R05085, EC 2.6.1.52). Catalysed by phosphoserine aminotransferase: serC.
3-Amino-2-oxopropyl phosphate <=> Pyridoxine phosphate. 3-Amino-2-oxopropyl phosphate + 1-Deoxy-D-xylulose 5-phosphate <=> Pyridoxine phosphate + Orthophosphate + 2 H2O (R05838, EC 2.6.99.2). Catalysed by pyridoxine 5-phosphate synthase: E3D81_01420.
Pyridoxine phosphate <=> Pyridoxal phosphate. Pyridoxine phosphate + Oxygen <=> Hydrogen peroxide + Pyridoxal phosphate (R00278, EC 1.4.3.5). Catalysed by pyridoxamine 5'-phosphate oxidase: pdxH (E3D81_13365).
IMP <=> Inosine. IMP + H2O <=> Inosine + Orthophosphate (R01126, EC 3.1.3.5). Catalysed by 5'-nucleotidase: E3D81_13340; 5'/3'-nucleotidase: surE.
AMP <=> Adenosine. AMP + H2O <=> Adenosine + Orthophosphate (R00183, EC 3.1.3.5). Catalysed by 5'-nucleotidase: E3D81_13340; 5'/3'-nucleotidase: surE.
Inosine <=> Hypoxanthine. Inosine + Orthophosphate <=> Hypoxanthine + alpha-D-Ribose 1-phosphate (R01863, EC 2.4.2.1). Catalysed by purine-nucleoside phosphorylase: E3D81_01360.
Thiamin monophosphate <=> Thiamine. Thiamin monophosphate + H2O <=> Thiamine + Orthophosphate (R02135, EC 3.1.3.1, 3.1.3.100). Catalysed by alkaline phosphatase: E3D81_06595; ribosome biogenesis GTPase / thiamine phosphate phosphatase: rsgA (E3D81_16435).
2-trans,6-trans-Farnesal <=> Farnesoic acid. 2-trans,6-trans-Farnesal + NAD+ + H2O <=> Farnesoic acid + NADH + H+ (R08146, EC 1.2.1.3). Catalysed by aldehyde dehydrogenase (NAD+): E3D81_00835.
L-Threonine <=> 2-Oxobutanoate. L-Threonine <=> 2-Oxobutanoate + Ammonia (R00996, EC 4.3.1.19). Catalysed by threonine dehydratase: ilvA (E3D81_02220).
(Gal)1 (GlcNAc)2 (S)1 <=> (Gal)1 (GlcNAc)1 (S)1. G13074 + H2O <=> G01391 + N-Acetyl-D-glucosamine (R07809, EC 3.2.1.52). Catalysed by hexosaminidase: E3D81_08735, E3D81_15090.
(Gal)1 (GlcNAc)2 (S)2 <=> (Gal)1 (GlcNAc)1 (S)1. G13073 + H2O <=> G01391 + N-Acetyl-D-glucosamine 6-sulfate (R07810, EC 3.2.1.52). Catalysed by hexosaminidase: E3D81_08735, E3D81_15090.
L-Cystathionine <=> L-Cysteine. L-Cystathionine + H2O <=> L-Cysteine + Ammonia + 2-Oxobutanoate (R01001, EC 4.4.1.1). Catalysed by cystathionine gamma-lyase: E3D81_11270.
7,8-Dihydroneopterin 3'-triphosphate <=> 6-Pyruvoyltetrahydropterin. 7,8-Dihydroneopterin 3'-triphosphate <=> 6-Pyruvoyltetrahydropterin + Triphosphate (R04286, EC 4.2.3.12). Catalysed by 6-pyruvoyltetrahydropterin/6-carboxytetrahydropterin synthase: E3D81_00200.
Ammonia <=> L-Glutamine. ATP + L-Glutamate + Ammonia <=> ADP + Orthophosphate + L-Glutamine (R00253, EC 6.3.1.2). Catalysed by glutamine synthetase: E3D81_03080.
(2R)-3-Sulfolactate <=> 3-Sulfopyruvate. (2R)-3-Sulfolactate + NAD+ <=> 3-Sulfopyruvate + NADH + H+ (R07136, EC 1.1.1.37). Catalysed by malate dehydrogenase: E3D81_11855.
N-Acetylornithine <=> L-Ornithine. N-Acetylornithine + H2O <=> Acetate + L-Ornithine (R00669, EC 3.5.1.16). Catalysed by acetylornithine deacetylase: E3D81_02595.
3-(4-Hydroxyphenyl)pyruvate <=> Homogentisate. 3-(4-Hydroxyphenyl)pyruvate + Oxygen <=> Homogentisate + CO2 (R02521, EC 1.13.11.27). Catalysed by 4-hydroxyphenylpyruvate dioxygenase: hppD (E3D81_12305).
Homogentisate <=> 4-Maleylacetoacetate. Homogentisate + Oxygen <=> 4-Maleylacetoacetate (R02519, EC 1.13.11.5). Catalysed by homogentisate 1,2-dioxygenase: E3D81_12300.
Palmitoyl-CoA <=> 3-Dehydrosphinganine. Palmitoyl-CoA + L-Serine <=> 3-Dehydrosphinganine + CoA + CO2 (R01281, EC 2.3.1.50). Catalysed by serine palmitoyltransferase: E3D81_01830.
(GalNAc)2 (GlcA)1 (LIdoA)1 (S)3 <=> (GalNAc)2 (GlcA)1 (LIdoA)1 (S)2. G13041 + H2O <=> G13042 + Sulfate (R07821, EC 3.1.6.13). Catalysed by iduronate 2-sulfatase: E3D81_15590.
L-Serine <=> Pyruvate. L-Serine <=> Pyruvate + Ammonia (R00220, EC 4.3.1.17, 4.3.1.19). Catalysed by L-serine dehydratase: E3D81_01240; threonine dehydratase: ilvA.
3-Aminopropanal <=> beta-Alanine. 3-Aminopropanal + NAD+ + H2O <=> beta-Alanine + NADH + H+ (R00904, EC 1.2.1.3). Catalysed by aldehyde dehydrogenase (NAD+): E3D81_00835.
8-Amino-7-(carboxyamino)nonanoate <=> Dethiobiotin. 8-Amino-7-(carboxyamino)nonanoate + ATP <=> Dethiobiotin + ADP + Orthophosphate (R12934, EC 6.3.3.3). Catalysed by dethiobiotin synthetase: bioD.
Decaprenol phosphate + UDP-N-acetyl-D-glucosamine <=> GlcNAc-pyrophosphoryldecaprenol. UDP-N-acetyl-D-glucosamine + Decaprenol phosphate <=> UMP + GlcNAc-pyrophosphoryldecaprenol (R12075, EC 2.7.8.35). Catalysed by UDP-GlcNAc:undecaprenyl-phosphate/decaprenyl-phosphate GlcNAc-1-phosphate transferase: E3D81_03155.
N4-Acetylaminobutanal <=> 4-Acetamidobutanoate. N4-Acetylaminobutanal + NAD+ + H2O <=> 4-Acetamidobutanoate + NADH + H+ (R05050, EC 1.2.1.3). Catalysed by aldehyde dehydrogenase (NAD+): E3D81_00835.
(S)-Malate <=> Pyruvate + CO2. (S)-Malate + NADP+ <=> Pyruvate + CO2 + NADPH + H+ (R00216, EC 1.1.1.40). Catalysed by malate dehydrogenase (oxaloacetate-decarboxylating)(NADP+): E3D81_01790.
1-Acyl-sn-glycerol 3-phosphate <=> Phosphatidate. Phosphatidate + CoA <=> 1-Acyl-sn-glycerol 3-phosphate + Acyl-CoA (R02241, EC 2.3.1.51). Catalysed by 1-acyl-sn-glycerol-3-phosphate acyltransferase: E3D81_02565, E3D81_08885.
2,5-Dioxopentanoate <=> 2-Oxoglutarate. 2,5-Dioxopentanoate + NADP+ + H2O <=> 2-Oxoglutarate + NADPH + H+ (R00264, EC 1.2.1.3). Catalysed by aldehyde dehydrogenase (NAD+): E3D81_00835.
(S)-1-Pyrroline-5-carboxylate <=> L-Proline. L-Proline + NAD+ <=> (S)-1-Pyrroline-5-carboxylate + NADH + H+ (R01248, EC 1.5.1.2). Catalysed by pyrroline-5-carboxylate reductase: proC.
alpha-Carotene <=> Zeinoxanthin. alpha-Carotene + 2 Reduced ferredoxin + H+ + Oxygen <=> Zeinoxanthin + 2 Oxidized ferredoxin + H2O (R07530, EC 1.14.15.24). Catalysed by beta-carotene 3-hydroxylase: E3D81_14240.
Canthaxanthin <=> Phoenicoxanthin. Canthaxanthin + 2 Reduced ferredoxin + H+ + Oxygen <=> Phoenicoxanthin + 2 Oxidized ferredoxin + H2O (R07568, EC 1.14.15.24). Catalysed by beta-carotene 3-hydroxylase: E3D81_14240.
Phoenicoxanthin <=> Astaxanthin. Phoenicoxanthin + 2 Reduced ferredoxin + H+ + Oxygen <=> Astaxanthin + 2 Oxidized ferredoxin + H2O (R07572, EC 1.14.15.24). Catalysed by beta-carotene 3-hydroxylase: E3D81_14240.
1,6-Anhydro-N-acetyl-beta-muramate <=> N-Acetylmuramic acid 6-phosphate. ATP + 1,6-Anhydro-N-acetyl-beta-muramate + H2O <=> ADP + N-Acetylmuramic acid 6-phosphate (R12755, EC 2.7.1.170). Catalysed by anhydro-N-acetylmuramic acid kinase: E3D81_00170.
Succinate semialdehyde <=> Succinate. Succinate semialdehyde + NAD+ + H2O <=> Succinate + NADH + H+ (R00713, EC 1.2.1.16). Catalysed by succinate-semialdehyde dehydrogenase / glutarate-semialdehyde dehydrogenase: E3D81_09775.
Succinate semialdehyde <=> Succinate. Succinate semialdehyde + NADP+ + H2O <=> Succinate + NADPH + H+ (R00714, EC 1.2.1.16, 1.2.1.79). Catalysed by succinate-semialdehyde dehydrogenase / glutarate-semialdehyde dehydrogenase: E3D81_09775.
alpha-D-Glucose 6-phosphate <=> D-Glucose 1-phosphate. D-Glucose 1-phosphate <=> alpha-D-Glucose 6-phosphate (R00959, EC 5.4.2.2). Catalysed by phosphoglucomutase: E3D81_16885.
L-Arogenate <=> L-Phenylalanine. L-Arogenate <=> L-Phenylalanine + H2O + CO2 (R00691, EC 4.2.1.51). Catalysed by prephenate dehydratase: E3D81_07225.
gamma-L-Glutamyl-L-cysteine <=> Glutathione. ATP + gamma-L-Glutamyl-L-cysteine + Glycine <=> ADP + Orthophosphate + Glutathione (R00497, EC 6.3.2.3). Catalysed by glutathione synthase: E3D81_06685.
D-Glucose 1-phosphate <=> D-Glucose 6-phosphate (R08639, EC 5.4.2.2). Catalysed by phosphoglucomutase: E3D81_16885.
Hexadecanoic acid <=> Palmitoyl-CoA. ATP + Hexadecanoic acid + CoA <=> AMP + Palmitoyl-CoA + Diphosphate (R01280, EC 6.2.1.3). Catalysed by long-chain-fatty-acid---CoA ligase: E3D81_11455, E3D81_12280.
Ubiquinone + NADH + H+ => Ubiquinol + NAD+. Ubiquinone + NADH + H+ + 4 H+ <=> Ubiquinol + NAD+ + 4 H+ (R11945, EC 7.1.1.2). Catalysed by NADH-quinone oxidoreductase subunit A: E3D81_09020, E3D81_16300; NADH-quinone oxidoreductase subunit B: E3D81_09025, E3D81_16295; NADH-quinone oxidoreductase subunit C: E3D81_13370, E3D81_16290; NADH-quinone oxidoreductase subunit D: E3D81_13375, E3D81_16285; NADH-quinone oxidoreductase subunit E: E3D81_16280; NADH-quinone oxidoreductase subunit F: E3D81_16275; NADH-quinone oxidoreductase subunit G: E3D81_16270; NADH-quinone oxidoreductase subunit H: E3D81_09615, nuoH (E3D81_16265); NADH-quinone oxidoreductase subunit I: E3D81_09610, E3D81_16260; NADH-quinone oxidoreductase subunit J: E3D81_16255; NADH-quinone oxidoreductase subunit K: nuoK (E3D81_09600), nuoK (E3D81_16250); NADH-quinone oxidoreductase subunit L: nuoL (E3D81_09595), nuoL (E3D81_16245); NADH-quinone oxidoreductase subunit M: E3D81_09590, E3D81_16240; NADH-quinone oxidoreductase subunit N: E3D81_09585, E3D81_16235.
D-Ribose 5-phosphate <=> 5-Phospho-alpha-D-ribose 1-diphosphate. ATP + D-Ribose 5-phosphate <=> AMP + 5-Phospho-alpha-D-ribose 1-diphosphate (R01049, EC 2.7.6.1). Catalysed by ribose-phosphate pyrophosphokinase: E3D81_02010.
2-Oxoadipate <=> Glutaryl-CoA. 2-Oxoadipate + CoA + NAD+ <=> Glutaryl-CoA + CO2 + NADH + H+ (R01933, EC 1.2.1.-). Catalysed by dihydrolipoyl dehydrogenase: lpdA; 2-oxoglutarate dehydrogenase E2 component (dihydrolipoamide succinyltransferase): odhB, E3D81_07850.
Malonyl-[acyl-carrier protein] + Hexadecanoyl-[acp] <=> 3-Oxostearoyl-[acp]. Hexadecanoyl-[acp] + Malonyl-[acyl-carrier protein] <=> 3-Oxostearoyl-[acp] + Acyl-carrier protein + CO2 (R07762, EC 2.3.1.179). Catalysed by 3-oxoacyl-[acyl-carrier-protein] synthase II: fabF.
3-Oxostearoyl-[acp] <=> (3R)-3-Hydroxyoctadecanoyl-[acyl-carrier protein]. 3-Oxostearoyl-[acp] + NADPH + H+ <=> (3R)-3-Hydroxyoctadecanoyl-[acyl-carrier protein] + NADP+ (R07763, EC 1.1.1.100). Catalysed by 3-oxoacyl-[acyl-carrier protein] reductase: E3D81_04715, fabG.
Links beta-Carotene and Zeaxanthin. beta-Carotene + 4 Reduced ferredoxin + 2 H+ + 2 Oxygen <=> Zeaxanthin + 4 Oxidized ferredoxin + 2 H2O (R09747, EC 1.14.15.24). Catalysed by beta-carotene 3-hydroxylase: E3D81_14240.
CoA <=> Acyl-carrier protein. CoA + Apo-[acyl-carrier protein] <=> Adenosine 3',5'-bisphosphate + Acyl-carrier protein (R01625, EC 2.7.8.-). Catalysed by 4'-phosphopantetheinyl transferase: E3D81_16215.
Hexadecanoyl-[acp] <=> Hexadecenoyl-[acyl-carrier protein]. Hexadecanoyl-[acp] + 2 Reduced ferredoxin + Oxygen + 2 H+ <=> Hexadecenoyl-[acyl-carrier protein] + 2 Oxidized ferredoxin + 2 H2O (R08161, EC 1.14.19.2). Catalysed by acyl-[acyl-carrier protein] desaturase: E3D81_07150.
Acetoacetyl-CoA <=> Acetoacetate. Succinyl-CoA + Acetoacetate <=> Succinate + Acetoacetyl-CoA (R00410, EC 2.8.3.5). Catalysed by 3-oxoacid CoA-transferase subunit A: E3D81_02110; 3-oxoacid CoA-transferase subunit B: E3D81_02100.
(S)-3-Hydroxybutanoyl-CoA <=> (R)-3-Hydroxybutanoyl-CoA (R03276, EC 5.1.2.3). Catalysed by 3-hydroxyacyl-CoA dehydrogenase / enoyl-CoA hydratase / 3-hydroxybutyryl-CoA epimerase: E3D81_13870.

This pathway is Metabolic pathways - Sphingobacterium sp. CZ-2.
KEGG pathway sphz01100
